LF_bin_17_pep (JianfengLiu1/Biohydrogen_GEMs_iMeta): Purine metabolism
Organism: an organism or community that the file does not name
9 reactions and 5 genes.
The model file names no subsystems; reactions are grouped by the subsystem or pathway that their identifiers have in BiGG, VMH, KEGG or MetaCyc, so a group may be only a fragment of its pathway.

1. DGTP:pyruvate 2-O-phosphotransferase, cytosol (AGPOP), EC 2.7.1.40
   DGDP + H+ + Phosphoenolpyruvate => DGTP + Pyruvate  (cytosol)
   Genes: LF_bin_17_GM000259

2. ANTDR
   ATP + Reduced FMN => DATP + FMN C17H19N4O9P + H2O  (cytosol)

3. Deoxyguanosine kinase (DGNSK), EC 2.7.1.113, 2.7.1.145, 2.7.1.74
   ATP + Deoxyguanosine => ADP + DGMP + H+  (cytosol)
   Genes: LF_bin_17_GM000271

4. GDPDPKE
   ATP + GTP + 6 H+ => AMP + PppGpp  (cytosol)
   Genes: LF_bin_17_GM000456

5. GDTPR
   H2O + PppGpp => 8 H+ + Phosphate + Guanosine 3',5'-bis(diphosphate)  (cytosol)
   Genes: LF_bin_17_GM001151

6. PPGPPDPE
   H2O + PppGpp => GTP + 7 H+ + Diphosphate  (cytosol)
   Genes: LF_bin_17_GM000456

7. Nucleoside diphosphate kinase  ATPIDP (NDPK9), EC 2.7.4.6
   ATP + IDP <=> ADP + ITP  (cytosol)
   Genes: LF_bin_17_GM001155

8. DATP:pyruvate O2-phosphotransferase Purine metabolism EC:2.7.1.40 (r0280)
   DADP + H+ + Phosphoenolpyruvate => DATP + Pyruvate  (cytosol)
   Genes: LF_bin_17_GM000259

9. RNTR2_2
   Reduced FMN + GTP => DGTP + FMN C17H19N4O9P + H2O  (cytosol)

Genes: LF_bin_17_GM000259, LF_bin_17_GM000271, LF_bin_17_GM000456, LF_bin_17_GM001151, LF_bin_17_GM001155